Nicotinate and nicotinamide metabolism in an organism or community that the file does not name
Subsystem of cvulgaris_SEED_model (BioSystemsUM/merlinv4_paper), a genome-scale metabolic model of an organism or community that the file does not name. It holds 22 reactions and 12 genes.
The model file names no subsystems; reactions are grouped by the subsystem or pathway that their identifiers have in BiGG, VMH, KEGG or MetaCyc, so a group may be only a fragment of its pathway.

reaction | equation | compartment | EC | gene rule | PMID
NAD+ phosphohydrolase | H2O + NAD → AMP + 2 H+ + Nicotinamide ribonucleotide | cytosol_0 | 3.6.1.22, 3.6.1.9 | maker_Scaffold_532-augustus-gene-0.57-mRNA-1 or maker_Scaffold_123-augustus-gene-0.236-mRNA-1 | -
ATP:nicotinamide-nucleotide adenylyltransferase | ATP + Nicotinamide ribonucleotide ⇌ NAD + PPi | cytosol_0 | 2.7.7.1, 2.7.7.18 | unknown gene | -
Nicotinamide D-ribonucleotide phosphoribohydrolase | H2O + Nicotinamide ribonucleotide → H+ + ribose-5-phosphate + Nicotinamide | cytosol_0 | 3.2.2.14, 3.2.2.6 | unknown gene | -
Nicotinamide amidohydrolase | H2O + Nicotinamide → NH3 + Niacin | cytosol_0 | 3.5.1.19, 3.5.1.4 | maker_Scaffold_998-snap-gene-0.39-mRNA-1 or maker_Scaffold_998-snap-gene-0.40-mRNA-1 | -
S-Adenosyl-L-methionine:nicotinate N-methyltransferase | S-Adenosyl-L-methionine + Niacin ⇌ S-Adenosyl-homocysteine + Gynesine | cytosol_0 | 2.1.1.7 | unknown gene | -
Nicotinate D ribonucleotide diphosphate phosphoribosyltransferase | PRPP + Niacin → PPi + Nicotinate ribonucleotide | cytosol_0 | 2.4.2.11 | unknown gene | -
ATP:nicotinamide-nucleotide adenylyltransferase | ATP + Nicotinate ribonucleotide ⇌ PPi + Deamido-NAD | cytosol_0 | 2.7.7.1, 2.7.7.18 | unknown gene | -
deamido NAD plus ammonia ligase AMP forming | ATP + NH3 + Deamido-NAD → NAD + PPi + AMP + 2 H+ | cytosol_0 | 6.3.1.5, 6.3.5.1 | maker_Scaffold_2063-augustus-gene-0.27-mRNA-1 | -
Nicotinamide ribonucleotide phosphohydrolase | H2O + Nicotinamide ribonucleotide ⇌ Phosphate + N-Ribosylnicotinamide | cytosol_0 | 3.1.3.5 | augustus_masked_Scaffold_602-abinit-gene-0.2-mRNA-1 | -
ATP:N-ribosylnicotinamide 5'-phosphotransferase | ATP + N-Ribosylnicotinamide → ADP + H+ + Nicotinamide ribonucleotide | cytosol_0 | 2.7.1.22 | unknown gene | -
NAD+ phosphohydrolase | H2O + NAD → AMP + 2 H+ + Nicotinamide ribonucleotide | stroma_0 | 3.6.1.22, 3.6.1.9 | maker_Scaffold_532-augustus-gene-0.57-mRNA-1 | -
ATP:NAD+ 2'-phosphotransferase | ATP + NAD → NADP + ADP + H+ | cytosol_0 | 2.7.1.23 | genemark_Scaffold_273-abinit-gene-0.31-mRNA-1 or genemark_Scaffold_1821-abinit-gene-0.8-mRNA-1 | -
ATP:NAD+ 2'-phosphotransferase | ATP + NAD → NADP + ADP + H+ | stroma_0 | 2.7.1.23 | genemark_Scaffold_273-abinit-gene-0.31-mRNA-1 or genemark_Scaffold_1821-abinit-gene-0.8-mRNA-1 | -
NADPH:NAD+ oxidoreductase (B-specific) | NAD + NADPH ⇌ NADH + NADP | cytosol_0 | 1.6.1.1, 1.6.1.2, 1.6.1.3 | unknown gene | -
NADP plus 2 phosphohydrolase | H2O + NADP ⇌ NAD + Phosphate | cytosol_0 | 3.1.3.-, 3.1.3.2 | unknown gene | -
L aspartate oxygen oxidoreductase | O2 + L-Aspartate → H2O2 + H+ + Iminoaspartate | cytosol_0 | 1.4.3.16 | maker_Scaffold_230-augustus-gene-0.72-mRNA-1 or augustus_masked_Scaffold_535-abinit-gene-0.5-mRNA-1 | -
glycerone phosphate iminosuccinate alkyltransferase cyclizing | 2 H2O + Phosphate + Quinolinate ⇌ Glycerone-phosphate + Iminoaspartate | cytosol_0 | 2.5.1.72 | maker_Scaffold_979-augustus-gene-0.107-mRNA-1 | -
L aspartate oxygen oxidoreductase d0 | O2 + L-Aspartate → H2O2 + H+ + Iminoaspartate | stroma_0 | 1.4.3.16 | maker_Scaffold_230-augustus-gene-0.72-mRNA-1 or augustus_masked_Scaffold_535-abinit-gene-0.5-mRNA-1 | -
glycerone phosphate iminosuccinate alkyltransferase cyclizing d0 | 2 H2O + Phosphate + Quinolinate ⇌ Glycerone-phosphate + Iminoaspartate | stroma_0 | 2.5.1.72 | maker_Scaffold_979-augustus-gene-0.107-mRNA-1 | -
ATP beta D ribosylnicotinate 5 phosphotransferase | ATP + Nicotinate D-ribonucleoside → ADP + H+ + Nicotinate ribonucleotide | cytosol_0 | 2.7.1.173, 2.7.1.22 | unknown gene | -
Nicotinate nucleotide pyrophosphate phosphoribosyltransferase carboxylating | H+ + PRPP + Quinolinate → CO2 + PPi + Nicotinate ribonucleotide | cytosol_0 | 2.4.2.19 | maker_Scaffold_520-augustus-gene-0.209-mRNA-1 | -
Nicotinate nucleotide pyrophosphate phosphoribosyltransferase carboxylating d0 | H+ + PRPP + Quinolinate → CO2 + PPi + Nicotinate ribonucleotide | stroma_0 | 2.4.2.19 | maker_Scaffold_520-augustus-gene-0.209-mRNA-1 | -